Pathway: Metabolic pathways - Rhizobium etli CFN 42 (part 6 of 10)
KEGG pathway ret01100
Organism: Rhizobium etli CFN 42 (Prokaryotes > Bacteria > Alphaproteobacteria > Rhizobium)
Genes are placed on KEGG's reference pathway by orthology. The organism may not use every step.

[Further reactions]
* Catechol <=> 2-Hydroxymuconate semialdehyde. Catechol + Oxygen <=> 2-Hydroxymuconate semialdehyde (R00816, EC 1.13.11.2). Catalysed by catechol 2,3-dioxygenase: RHE_CH01232.
* 2-Hydroxymuconate <=> gamma-Oxalocrotonate (R03966, EC 5.3.2.6). Catalysed by 4-oxalocrotonate tautomerase: RHE_PE00135, RHE_PF00143.
* 4-Methylcatechol <=> 2-Hydroxy-5-methyl-cis,cis-muconic semialdehyde. 4-Methylcatechol + Oxygen <=> 2-Hydroxy-5-methyl-cis,cis-muconic semialdehyde (R05295, EC 1.13.11.2). Catalysed by catechol 2,3-dioxygenase: RHE_CH01232.
* 2-Hydroxy-5-methyl-cis,cis-muconate <=> 2-Oxo-5-methyl-cis-muconate (R05389, EC 5.3.2.6). Catalysed by 4-oxalocrotonate tautomerase: RHE_PE00135, RHE_PF00143.
* Pyruvate <=> Oxaloacetate. ATP + Pyruvate + HCO3- <=> ADP + Orthophosphate + Oxaloacetate (R00344, EC 6.4.1.1). Catalysed by pyruvate carboxylase: pyc (RHE_CH04002).
* Acetoacetyl-CoA <=> (R)-3-Hydroxybutanoyl-CoA. (R)-3-Hydroxybutanoyl-CoA + NADP+ <=> Acetoacetyl-CoA + NADPH + H+ (R01977, EC 1.1.1.36). Catalysed by acetoacetyl-CoA reductase: phbB (RHE_CH04019).
* (2S)-Ethylmalonyl-CoA <=> (2R)-Ethylmalonyl-CoA (R09979, EC 5.1.99.1). Catalysed by methylmalonyl-CoA/ethylmalonyl-CoA epimerase: RHE_CH01622.
* 2-Oxoglutarate <=> L-Glutamate. L-Glutamate + NADP+ + H2O <=> 2-Oxoglutarate + Ammonia + NADPH + H+ (R00248, EC 1.4.1.13). Catalysed by glutamate synthase (NADPH) large chain: gltB (RHE_CH03566); glutamate synthase (NADPH) small chain: gltD (RHE_CH03565).
* 5'-Methylthioadenosine <=> 5-Methylthio-D-ribose. 5'-Methylthioadenosine + H2O <=> Adenine + 5-Methylthio-D-ribose (R01401, EC 3.2.2.9). Catalysed by adenosylhomocysteine nucleosidase: pfs (RHE_CH00298).
* 5'-Methylthioadenosine <=> S-Methyl-5-thio-D-ribose 1-phosphate. 5'-Methylthioadenosine + Orthophosphate <=> Adenine + S-Methyl-5-thio-D-ribose 1-phosphate (R01402, EC 2.4.2.28). Catalysed by purine-nucleoside/S-methyl-5'-thioadenosine phosphorylase / adenosine deaminase: RHE_CH03020.
* 4-Methylthio-2-oxobutanoic acid <=> L-Methionine. 4-Methylthio-2-oxobutanoic acid + L-Glutamate <=> L-Methionine + 2-Oxoglutarate (R07396, EC 2.6.1.57). Catalysed by aromatic-amino-acid transaminase: RHE_PF00273.
* Geranylgeranyl diphosphate <=> Prephytoene diphosphate. 2 Geranylgeranyl diphosphate <=> Diphosphate + Prephytoene diphosphate (R02065, EC 2.5.1.32). Catalysed by 15-cis-phytoene synthase: crtB (RHE_CH01834).
* Prephytoene diphosphate <=> 15-cis-Phytoene. Prephytoene diphosphate <=> Diphosphate + 15-cis-Phytoene (R04218, EC 2.5.1.32). Catalysed by 15-cis-phytoene synthase: crtB.
* (5S,6S)-6-Amino-5-hydroxycyclohexa-1,3-diene-1-carboxylate <=> (1R,6S)-6-Amino-5-oxocyclohex-2-ene-1-carboxylate (R09707, EC 5.3.3.17). Catalysed by trans-2,3-dihydro-3-hydroxyanthranilate isomerase: RHE_CH02720, phzF (RHE_CH03501).
* 5-Oxopentanoate <=> Glutarate. 5-Oxopentanoate + NAD+ + H2O <=> Glutarate + NADH + H+ (R02401, EC 1.2.1.20). Catalysed by succinate-semialdehyde dehydrogenase / glutarate-semialdehyde dehydrogenase: gabDch, RHE_CH02147, gabDc, RHE_PD00091, gabDf1, gabDf2.
* Glutarate <=> Glutaryl-CoA. Glutarate + Succinyl-CoA <=> Glutaryl-CoA + Succinate (R13035, EC 2.8.3.-). Catalysed by glutaryl-CoA transferase: RHE_CH02877.
* Glutaryl-CoA <=> Crotonoyl-CoA. Glutaryl-CoA + Electron-transferring flavoprotein <=> Crotonoyl-CoA + Reduced electron-transferring flavoprotein + CO2 (R02488, EC 1.3.8.6). Catalysed by glutaryl-CoA dehydrogenase: gcdH (RHE_PE00272).
* D-Lysine <=> 6-Amino-2-oxohexanoate (R13034). Catalysed by D-lysine oxidase: RHE_CH00742.
* L-Pipecolate <=> (S)-2,3,4,5-Tetrahydropyridine-2-carboxylate. (S)-2,3,4,5-Tetrahydropyridine-2-carboxylate <=> L-Pipecolate (R08414). Catalysed by L-pipecolate oxidase: RHE_CH04054.
* L-2-Aminoadipate 6-semialdehyde <=> L-2-Aminoadipate (R13037). Catalysed by L-aminoadipate-semialdehyde dehydrogenase: RHE_CH04055.
* 2-Oxoadipate <=> (R)-2-Hydroxyglutarate. 2-Oxoadipate + Oxygen <=> (R)-2-Hydroxyglutarate + CO2 (R13011, EC 1.13.11.93). Catalysed by 2-oxoadipate dioxygenase/decarboxylase: RHE_CH04053.
* Hydroxypyruvate <=> D-Glycerate. D-Glycerate + NAD+ <=> Hydroxypyruvate + NADH + H+ (R01388, EC 1.1.1.26, 1.1.1.81). Catalysed by glyoxylate reductase: RHE_CH00138; glyoxylate/hydroxypyruvate reductase: RHE_CH00179, RHE_PF00336.
* D-Glycerate <=> 2-Phospho-D-glycerate. D-Glycerate + ATP <=> 2-Phospho-D-glycerate + ADP (R08572, EC 2.7.1.165). Catalysed by glycerate 2-kinase: ttuD (RHE_CH01794).
* 2-Phosphoglycolate <=> Glycolate. 2-Phosphoglycolate + H2O <=> Glycolate + Orthophosphate (R01334, EC 3.1.3.18). Catalysed by phosphoglycolate phosphatase: RHE_CH00845, gph1 (RHE_CH02235), gph2 (RHE_CH02381).
* Glycolate + Oxygen <=> Glyoxylate + Hydrogen peroxide (R00475, EC 1.1.3.15). Catalysed by glycolate dehydrogenase FAD-linked subunit: glcD (RHE_CH00808); glycolate dehydrogenase FAD-binding subunit: glcE (RHE_CH00809); glycolate dehydrogenase iron-sulfur subunit: glcF (RHE_CH00810).
* Hydroxypyruvate <=> D-Glycerate. D-Glycerate + NADP+ <=> Hydroxypyruvate + NADPH + H+ (R01392, EC 1.1.1.79, 1.1.1.81). Catalysed by glyoxylate/hydroxypyruvate reductase: RHE_CH00179, RHE_PF00336.
* Demethylmenaquinol <=> Menaquinol. Demethylmenaquinol + S-Adenosyl-L-methionine <=> Menaquinol + S-Adenosyl-L-homocysteine (R09736, EC 2.1.1.163). Catalysed by demethylmenaquinone methyltransferase / 2-methoxy-6-polyprenyl-1,4-benzoquinol methylase: ubiE.
* Xylitol <=> D-Xylulose. Xylitol + NAD+ <=> D-Xylulose + NADH + H+ (R01896, EC 1.1.1.14, 1.1.1.9). Catalysed by L-iditol 2-dehydrogenase: RHE_CH02965, RHE_PD00350; D-xylulose reductase: RHE_PE00181, RHE_PE00268.
* D-Xylulose <=> D-Xylulose 5-phosphate. ATP + D-Xylulose <=> ADP + D-Xylulose 5-phosphate (R01639, EC 2.7.1.17). Catalysed by xylulokinase: xylBch (RHE_CH03649).
* trans-Cinnamate <=> cis-3-(3-Carboxyethenyl)-3,5-cyclohexadiene-1,2-diol. trans-Cinnamate + Oxygen + NADH + H+ <=> cis-3-(3-Carboxyethenyl)-3,5-cyclohexadiene-1,2-diol + NAD+ (R06783, EC 1.14.12.19). Catalysed by 3-phenylpropionate/trans-cinnamate dioxygenase ferredoxin reductase component: RHE_CH01347, mocFch (RHE_CH02643), mocFe (RHE_PE00444); 3-phenylpropionate/trans-cinnamate dioxygenase ferredoxin component: mocEch (RHE_CH02641), mocEe (RHE_PE00445).
* 4-Methylbenzyl alcohol <=> p-Tolualdehyde. 4-Methylbenzyl alcohol + NAD+ <=> p-Tolualdehyde + NADH + H+ (R05282, EC 1.1.1.90). Catalysed by aryl-alcohol dehydrogenase: RHE_PD00126, RHE_PD00132.
* 2-Methylbenzyl alcohol <=> 2-Methylbenzaldehyde. 2-Methylbenzyl alcohol + NAD+ <=> 2-Methylbenzaldehyde + NADH + H+ (R05348, EC 1.1.1.90). Catalysed by aryl-alcohol dehydrogenase: RHE_PD00126, RHE_PD00132.
* 3-Methylbenzyl alcohol <=> 3-Methylbenzaldehyde. 3-Methylbenzyl alcohol + NAD+ <=> 3-Methylbenzaldehyde + NADH + H+ (R05347, EC 1.1.1.90). Catalysed by aryl-alcohol dehydrogenase: RHE_PD00126, RHE_PD00132.
* 5-Carboxy-2-pentenoyl-CoA <=> (3S)-3-Hydroxyadipyl-CoA. 5-Carboxy-2-pentenoyl-CoA + H2O <=> (3S)-3-Hydroxyadipyl-CoA (R06942, EC 4.2.1.17). Catalysed by enoyl-CoA hydratase: rpsT; 3-hydroxyacyl-CoA dehydrogenase / enoyl-CoA hydratase / 3-hydroxybutyryl-CoA epimerase: fadB2.
* (3S)-3-Hydroxyadipyl-CoA <=> 3-Oxoadipyl-CoA. (3S)-3-Hydroxyadipyl-CoA + NAD+ <=> 3-Oxoadipyl-CoA + NADH + H+ (R06941, EC 1.1.1.157, 1.1.1.35). Catalysed by 3-hydroxybutyryl-CoA dehydrogenase: hbdA (RHE_CH03794); 3-hydroxyacyl-CoA dehydrogenase / enoyl-CoA hydratase / 3-hydroxybutyryl-CoA epimerase: fadB2.
* Coproporphyrin III <=> Fe-coproporphyrin III. Fe-coproporphyrin III + 2 H+ <=> Coproporphyrin III + Fe2+ (R11329, EC 4.99.1.9). Catalysed by protoporphyrin/coproporphyrin ferrochelatase: hemH.
* Oxaloacetate <=> Phosphoenolpyruvate. ATP + Oxaloacetate <=> ADP + Phosphoenolpyruvate + CO2 (R00341, EC 4.1.1.49). Catalysed by phosphoenolpyruvate carboxykinase (ATP): pckA (RHE_CH00037).
* L-Galactose <=> L-Galactono-1,4-lactone. L-Galactose + NAD+ <=> L-Galactono-1,4-lactone + NADH + H+ (R07675, EC 1.1.1.122). Catalysed by D-threo-aldose 1-dehydrogenase: RHE_CH00494, RHE_PF00418.
* Oxaloacetate <=> L-Aspartate. L-Aspartate + 2-Oxoglutarate <=> Oxaloacetate + L-Glutamate (R00355, EC 2.6.1.1). Catalysed by aspartate aminotransferase: aatAch, aatAc.
* Glycine <=> 5-Aminolevulinate. Succinyl-CoA + Glycine <=> 5-Aminolevulinate + CoA + CO2 (R00830, EC 2.3.1.37). Catalysed by 5-aminolevulinate synthase: hemAch (RHE_CH03846), hemAf (RHE_PF00489).
* Sirohydrochlorin <=> Siroheme. Siroheme + 2 H+ <=> Fe2+ + Sirohydrochlorin (R02864, EC 4.99.1.4). Catalysed by uroporphyrin-III C-methyltransferase / precorrin-2 dehydrogenase / sirohydrochlorin ferrochelatase: cysG.
* N-Acetyl-L-citrulline <=> L-Citrulline. N-Acetyl-L-citrulline + H2O <=> Acetate + L-Citrulline (R09107, EC 3.5.1.16). Catalysed by acetylornithine deacetylase: argE.
* Anthraniloyl-CoA <=> 2-Methylquinolin-4-ol. Anthraniloyl-CoA + 2 Malonyl-CoA <=> 2-Methylquinolin-4-ol + 3 CO2 + 3 CoA (R12049, EC 2.3.1.-). Catalysed by acyl carrier protein: acpP (RHE_CH01444).
* Indoleglycerol phosphate <=> Indole. Indoleglycerol phosphate <=> Indole + D-Glyceraldehyde 3-phosphate (R02340, EC 4.2.1.20). Catalysed by tryptophan synthase alpha chain: trpA; tryptophan synthase beta chain: trpB.
* Nitrogen <=> Ammonia. 16 ATP + Nitrogen + 8 Reduced ferredoxin + 8 H+ + 16 H2O <=> 16 Orthophosphate + 16 ADP + 8 Oxidized ferredoxin + 2 Ammonia + Hydrogen (R05185, EC 1.18.6.1). Catalysed by nitrogenase molybdenum-iron protein alpha chain: RHE_PD00201, RHE_PD00307; nitrogenase iron protein NifH: RHE_PD00202, RHE_PD00260, RHE_PD00308; nitrogenase molybdenum-iron protein beta chain: RHE_PD00200, RHE_PD00306.
* Acetate <=> Acetyl phosphate. ATP + Acetate <=> ADP + Acetyl phosphate (R00315, EC 2.7.2.1). Catalysed by acetate kinase: ackA (RHE_CH03441).
* Acetate <=> Acetyl-CoA. ATP + Acetate + CoA <=> AMP + Diphosphate + Acetyl-CoA (R00235, EC 6.2.1.1). Catalysed by acetyl-CoA synthetase: RHE_CH03773, acsA2 (RHE_CH04112).
* L-Gulonate <=> L-Gulono-1,4-lactone. L-Gulono-1,4-lactone + H2O <=> L-Gulonate (R02933, EC 3.1.1.17). Catalysed by gluconolactonase: RHE_CH03704, RHE_PC00140, RHE_PF00485.
* 5,10-Methylenetetrahydrofolate <=> 5-Methyltetrahydrofolate. 5-Methyltetrahydrofolate + NAD+ <=> 5,10-Methylenetetrahydrofolate + NADH + H+ (R07168, EC 1.5.1.54). Catalysed by methylenetetrahydrofolate reductase (NADH): metF (RHE_CH02871).
* L-4-Hydroxyphenylglycine + L-Arginine + L-Serine <=> Nocardicin G. 5 ATP + 3 L-4-Hydroxyphenylglycine + L-Arginine + L-Serine + H2O <=> 5 AMP + 5 Diphosphate + Nocardicin G + L-4-Hydroxyphenylglycyl-L-arginine (R10880). Catalysed by MbtH protein: vbsG (RHE_PF00458).
* 5-Aminopentanal <=> 5-Aminopentanoate. 5-Aminopentanal + NAD+ + H2O <=> 5-Aminopentanoate + NADH + H+ (R12215, EC 1.2.1.19). Catalysed by aminobutyraldehyde dehydrogenase: RHE_CH03664.
* Thiamin monophosphate <=> Thiamine. Thiamin monophosphate + H2O <=> Thiamine + Orthophosphate (R02135, EC 3.1.3.1). Catalysed by alkaline phosphatase: RHE_CH01592, phoA.
* Thiamine <=> Thiamin diphosphate. ATP + Thiamine <=> AMP + Thiamin diphosphate (R00619, EC 2.7.6.2). Catalysed by thiamine pyrophosphokinase: RHE_CH04030.
* 2-trans,6-trans-Farnesal <=> Farnesoic acid. 2-trans,6-trans-Farnesal + NAD+ + H2O <=> Farnesoic acid + NADH + H+ (R08146, EC 1.2.1.3). Catalysed by aldehyde dehydrogenase (NAD+): RHE_PF00338, RHE_PF00359.
* Maleic acid <=> Fumarate (R01087, EC 5.2.1.1). Catalysed by maleate isomerase: RHE_PF00183.
* L-Threonine <=> 2-Oxobutanoate. L-Threonine <=> 2-Oxobutanoate + Ammonia (R00996, EC 4.3.1.19). Catalysed by threonine dehydratase: ilvA, RHE_CH02027, RHE_CH03537, RHE_PF00182; L-serine/L-threonine ammonia-lyase: RHE_CH04092.
* (Gal)1 (GlcNAc)2 (S)1 <=> (Gal)1 (GlcNAc)1 (S)1. G13074 + H2O <=> G01391 + N-Acetyl-D-glucosamine (R07809, EC 3.2.1.52). Catalysed by hexosaminidase: hexA (RHE_CH03686), RHE_PE00391.
* (Gal)1 (GlcNAc)2 (S)2 <=> (Gal)1 (GlcNAc)1 (S)1. G13073 + H2O <=> G01391 + N-Acetyl-D-glucosamine 6-sulfate (R07810, EC 3.2.1.52). Catalysed by hexosaminidase: hexA, RHE_PE00391.
* S-Adenosyl-L-homocysteine <=> S-Ribosyl-L-homocysteine. S-Adenosyl-L-homocysteine + H2O <=> S-Ribosyl-L-homocysteine + Adenine (R00194, EC 3.2.2.9). Catalysed by adenosylhomocysteine nucleosidase: pfs.
* 7,8-Dihydroneopterin 3'-triphosphate <=> 6-Pyruvoyltetrahydropterin. 7,8-Dihydroneopterin 3'-triphosphate <=> 6-Pyruvoyltetrahydropterin + Triphosphate (R04286, EC 4.2.3.12). Catalysed by 6-pyruvoyltetrahydropterin/6-carboxytetrahydropterin synthase: exsC.
* Ammonia <=> L-Glutamine. ATP + L-Glutamate + Ammonia <=> ADP + Orthophosphate + L-Glutamine (R00253, EC 6.3.1.2). Catalysed by glutamine synthetase: glnA1 (RHE_CH00706), RHE_CH01315, glnA2 (RHE_CH02102), glnA3 (RHE_CH02886), glnII (RHE_CH03104), glnT (RHE_PE00418).
* (2R)-3-Sulfolactate <=> 3-Sulfopyruvate. (2R)-3-Sulfolactate + NAD+ <=> 3-Sulfopyruvate + NADH + H+ (R07136, EC 1.1.1.37). Catalysed by malate dehydrogenase: mdh.
* N(gamma)-Acetyldiaminobutyrate <=> Ectoine. N(gamma)-Acetyldiaminobutyrate <=> H2O + Ectoine (R06979, EC 4.2.1.108). Catalysed by L-ectoine synthase: ectC (RHE_CH00924).
* Propanoyl-CoA <=> Propenoyl-CoA. Electron-transferring flavoprotein + Propanoyl-CoA <=> Reduced electron-transferring flavoprotein + Propenoyl-CoA (R04432, EC 1.3.8.1). Catalysed by butyryl-CoA dehydrogenase: RHE_PC00069.
* 3-Oxopropanoate <=> Acetyl-CoA. 3-Oxopropanoate + CoA + NAD+ <=> Acetyl-CoA + CO2 + NADH + H+ (R00705, EC 1.2.1.18, 1.2.1.27). Catalysed by malonate-semialdehyde dehydrogenase (acetylating) / methylmalonate-semialdehyde dehydrogenase: iolA (RHE_CH00731).
* 3-Oxopropanoate <=> Acetyl-CoA. 3-Oxopropanoate + CoA + NADP+ <=> Acetyl-CoA + CO2 + NADPH + H+ (R00706, EC 1.2.1.18). Catalysed by malonate-semialdehyde dehydrogenase (acetylating) / methylmalonate-semialdehyde dehydrogenase: iolA.
* O-Phospho-L-homoserine <=> L-Threonine. O-Phospho-L-homoserine + H2O <=> L-Threonine + Orthophosphate (R01466, EC 4.2.3.1). Catalysed by threonine synthase: thrC (RHE_CH00979).
* Reduced FMN <=> FMN. Reduced FMN + NAD+ <=> FMN + NADH + H+ (R05705, EC 1.5.1.36). Catalysed by flavin-dependent trigonelline monooxygenase, reductase component: RHE_PC00024, RHE_PF00197.
* 5-Carboxymethyl-2-hydroxymuconate <=> 5-Carboxy-2-oxohept-3-enedioate (R04379, EC 5.3.3.10). Catalysed by 5-carboxymethyl-2-hydroxymuconate isomerase: RHE_CH02290.
* D-Galacturonate <=> D-Tagaturonate (R01983, EC 5.3.1.12). Catalysed by glucuronate isomerase: uxaC.
* Acetoacetate <=> (R)-3-Hydroxybutanoate. (R)-3-Hydroxybutanoate + NAD+ <=> Acetoacetate + NADH + H+ (R01361, EC 1.1.1.30). Catalysed by 3-hydroxybutyrate dehydrogenase: bdhA (RHE_CH03123).
* Uracil <=> (Z)-3-Ureidoacrylate peracid. Uracil + Reduced FMN + Oxygen <=> (Z)-3-Ureidoacrylate peracid + FMN (R09936, EC 1.14.99.46). Catalysed by flavin reductase: RHE_PD00114.
* 3-Aminopropanal <=> beta-Alanine. 3-Aminopropanal + NAD+ + H2O <=> beta-Alanine + NADH + H+ (R00904, EC 1.2.1.3). Catalysed by aldehyde dehydrogenase (NAD+): RHE_PF00338, RHE_PF00359.
* CDP-3,6-dideoxy-D-glucose <=> CDP-3,6-dideoxy-D-mannose (R04266, EC 5.1.3.10). Catalysed by CDP-paratose 2-epimerase: RHE_PB00053.
* UDP-N-acetyl-alpha-D-glucosamine <=> UDP-N-acetyl-2-amino-2-deoxy-D-glucuronate. UDP-N-acetyl-alpha-D-glucosamine + 2 NAD+ + H2O <=> UDP-N-acetyl-2-amino-2-deoxy-D-glucuronate + 2 NADH + 2 H+ (R00421, EC 1.1.1.136). Catalysed by UDP-N-acetyl-D-glucosamine dehydrogenase: RHE_PE00044.
* 1D-myo-Inositol 3-phosphate <=> myo-Inositol. 1D-myo-Inositol 3-phosphate + H2O <=> myo-Inositol + Orthophosphate (R01187, EC 3.1.3.25). Catalysed by myo-inositol-1(or 4)-monophosphatase: RHE_CH00842, RHE_CH02123, suhBch (RHE_CH03514), suhBb (RHE_PB00111), RHE_PB00133.
* Glycerone <=> Glycerone phosphate. ATP + Glycerone <=> ADP + Glycerone phosphate (R01011, EC 2.7.1.29). Catalysed by glycerone kinase: dak (RHE_CH02988).
* Agmatine <=> Putrescine. Agmatine + H2O <=> Putrescine + Urea (R01157, EC 3.5.3.11). Catalysed by agmatinase: speB1 (RHE_CH01568), speB2 (RHE_CH02143).
* L-Tyrosine <=> 3,4-Dihydroxy-L-phenylalanine. L-Tyrosine + Oxygen <=> 3,4-Dihydroxy-L-phenylalanine + H2O (R00731, EC 1.14.18.1). Catalysed by tyrosinase: RHE_PD00076.
* 6-Phospho-D-gluconate <=> 2-Dehydro-3-deoxy-6-phospho-D-gluconate. 6-Phospho-D-gluconate <=> 2-Dehydro-3-deoxy-6-phospho-D-gluconate + H2O (R02036, EC 4.2.1.12). Catalysed by phosphogluconate dehydratase: edd (RHE_CH00702).
* Sulfate <=> Adenylyl sulfate. ATP + Sulfate <=> Diphosphate + Adenylyl sulfate (R00529, EC 2.7.7.4). Catalysed by sulfate adenylyltransferase subunit 1: cysN (RHE_CH01130); sulfate adenylyltransferase subunit 2: cysD (RHE_CH01131).
* 3'-Phosphoadenylyl sulfate <=> Sulfite. Thioredoxin + 3'-Phosphoadenylyl sulfate <=> Thioredoxin disulfide + Sulfite + Adenosine 3',5'-bisphosphate (R02021, EC 1.8.4.8). Catalysed by phosphoadenosine phosphosulfate reductase: cysH (RHE_CH01132).
* Sulfite <=> Hydrogen sulfide. Hydrogen sulfide + 3 NADP+ + 3 H2O <=> Sulfite + 3 NADPH + 3 H+ (R00858, EC 1.8.1.2). Catalysed by sulfite reductase (NADPH) hemoprotein beta-component: cysI.
* 1-Acyl-sn-glycerol 3-phosphate <=> Phosphatidate. Phosphatidate + CoA <=> 1-Acyl-sn-glycerol 3-phosphate + Acyl-CoA (R02241, EC 2.3.1.51). Catalysed by 1-acyl-sn-glycerol-3-phosphate acyltransferase: plsC (RHE_CH03805).
* 3-(Methylthio)propanoyl-CoA <=> 3-(Methylthio)acryloyl-CoA. 3-(Methylthio)propanoyl-CoA + Acceptor <=> 3-(Methylthio)acryloyl-CoA + Reduced acceptor (R11130, EC 1.3.99.41). Catalysed by 3-(methylsulfanyl)propanoyl-CoA dehydrogenase: acd1 (RHE_CH00557), RHE_CH00905.
* Prephenate <=> 3-(4-Hydroxyphenyl)pyruvate. Prephenate + NAD+ <=> 3-(4-Hydroxyphenyl)pyruvate + CO2 + NADH + H+ (R01728, EC 1.3.1.12). Catalysed by cyclohexadieny/prephenate dehydrogenase: tyrC.
* Isocitrate <=> Citrate. Citrate <=> Isocitrate (R01324, EC 4.2.1.3). Catalysed by aconitate hydratase: acnA.
* Benzyl alcohol <=> Benzaldehyde. Benzyl alcohol + NAD+ <=> Benzaldehyde + NADH + H+ (R01763, EC 1.1.1.90). Catalysed by aryl-alcohol dehydrogenase: RHE_PD00126, RHE_PD00132.
* L-Arogenate <=> L-Phenylalanine. L-Arogenate <=> L-Phenylalanine + H2O + CO2 (R00691, EC 4.2.1.51). Catalysed by prephenate dehydratase: pheA.
* UDP-glucose <=> UDP-6-sulfoquinovose. UDP-glucose + Sulfite <=> UDP-6-sulfoquinovose + H2O (R05775, EC 3.13.1.1). Catalysed by UDP-sulfoquinovose synthase: sqdB (RHE_CH03468).
* UDP-glucuronate <=> UDP-D-galacturonate (R01385, EC 5.1.3.6). Catalysed by UDP-glucuronate 4-epimerase: lpsL (RHE_CH03247).
* Hexadecanoic acid <=> Palmitoyl-CoA. ATP + Hexadecanoic acid + CoA <=> AMP + Palmitoyl-CoA + Diphosphate (R01280, EC 6.2.1.3). Catalysed by long-chain-fatty-acid---CoA ligase: fadD (RHE_CH00478).
* Ubiquinone + NADH + H+ => Ubiquinol + NAD+. Ubiquinone + NADH + H+ + 4 H+ <=> Ubiquinol + NAD+ + 4 H+ (R11945, EC 7.1.1.2). Catalysed by NADH-quinone oxidoreductase subunit A: nuoA1 (RHE_CH01602), nuoA2 (RHE_CH03736); NADH-quinone oxidoreductase subunit B: nuoB1 (RHE_CH01603), nuoB2 (RHE_CH02557), nuoB3 (RHE_CH03737); NADH-quinone oxidoreductase subunit C: nuoC1 (RHE_CH01604), nuoC2 (RHE_CH03738); NADH-quinone oxidoreductase subunit D: nuoD1 (RHE_CH01606), nuoD2 (RHE_CH03739); NADH-quinone oxidoreductase subunit E: nuoE1 (RHE_CH01608), RHE_CH01610, nuoE2 (RHE_CH03740); NADH-quinone oxidoreductase subunit F: nuoF1 (RHE_CH01609), nuoF2 (RHE_CH03741); NADH-quinone oxidoreductase subunit G: nuoG1 (RHE_CH01611), nuoG2 (RHE_CH03742); NADH-quinone oxidoreductase subunit H: nuoH1 (RHE_CH01612), nuoH2 (RHE_CH03745); NADH-quinone oxidoreductase subunit I: nuoI (RHE_CH01613), RHE_CH03744; NADH-quinone oxidoreductase subunit J: nuoJ (RHE_CH01614), RHE_CH03729; NADH-quinone oxidoreductase subunit K: nuoK1 (RHE_CH01615), nuoK2 (RHE_CH03730); NADH-quinone oxidoreductase subunit L: nuoL (RHE_CH01616); NADH-quinone oxidoreductase subunit M: nuoM1 (RHE_CH01617), nuoM3 (RHE_CH03734); NADH-quinone oxidoreductase subunit N: nuoN1 (RHE_CH01618), nuoN2 (RHE_CH03735).
* D-Ribose 5-phosphate <=> 5-Phospho-alpha-D-ribose 1-diphosphate. ATP + D-Ribose 5-phosphate <=> AMP + 5-Phospho-alpha-D-ribose 1-diphosphate (R01049, EC 2.7.6.1). Catalysed by ribose-phosphate pyrophosphokinase: prsAch (RHE_CH03023).
* 2-Oxoadipate <=> Glutaryl-CoA. 2-Oxoadipate + CoA + NAD+ <=> Glutaryl-CoA + CO2 + NADH + H+ (R01933, EC 1.2.1.-). Catalysed by dihydrolipoyl dehydrogenase: lpdAch1, lpdAch2, lpdAc; 2-oxoglutarate dehydrogenase E2 component (dihydrolipoamide succinyltransferase): sucB.
* 3-Dehydroshikimate <=> 3,4-Dihydroxybenzoate. 3-Dehydroshikimate <=> 3,4-Dihydroxybenzoate + H2O (R01627, EC 4.2.1.118). Catalysed by 3-dehydroshikimate dehydratase: RHE_PC00215.
* Malonyl-[acyl-carrier protein] + Hexadecanoyl-[acp] <=> 3-Oxostearoyl-[acp]. Hexadecanoyl-[acp] + Malonyl-[acyl-carrier protein] <=> 3-Oxostearoyl-[acp] + Acyl-carrier protein + CO2 (R07762, EC 2.3.1.179, 2.3.1.41). Catalysed by 3-oxoacyl-[acyl-carrier-protein] synthase I: fabB; 3-oxoacyl-[acyl-carrier-protein] synthase II: fabF1, fabF2, RHE_CH02475, RHE_CH02476.
* 3-Oxostearoyl-[acp] <=> (3R)-3-Hydroxyoctadecanoyl-[acyl-carrier protein]. 3-Oxostearoyl-[acp] + NADPH + H+ <=> (3R)-3-Hydroxyoctadecanoyl-[acyl-carrier protein] + NADP+ (R07763, EC 1.1.1.100). Catalysed by 3-oxoacyl-[acyl-carrier protein] reductase: RHE_CH01047, RHE_CH01307, fabG2, RHE_CH03352, RHE_CH03862, RHE_PE00207, RHE_PF00144.
* (3R)-3-Hydroxyoctadecanoyl-[acyl-carrier protein] <=> (2E)-Octadecenoyl-[acp]. (3R)-3-Hydroxyoctadecanoyl-[acyl-carrier protein] <=> (2E)-Octadecenoyl-[acp] + H2O (R07764, EC 2.3.1.-, 4.2.1.-). Catalysed by 3-hydroxyacyl-[acyl-carrier-protein] dehydratase: fabZ, RHE_CH02477.
* (2E)-Octadecenoyl-[acp] <=> Octadecanoyl-[acyl-carrier protein]. (2E)-Octadecenoyl-[acp] + NADH + H+ <=> Octadecanoyl-[acyl-carrier protein] + NAD+ (R07765, EC 1.3.1.9). Catalysed by enoyl-[acyl-carrier protein] reductase I: fabI1, fabI2.
* Retinol <=> Retinal. Retinol + NAD+ <=> Retinal + NADH + H+ (R02124, EC 1.1.1.1). Catalysed by alcohol dehydrogenase: RHE_CH00460, RHE_CH01189, RHE_CH02474, RHE_CH02884, RHE_PD00107, RHE_PF00203; S-(hydroxymethyl)glutathione dehydrogenase / alcohol dehydrogenase: RHE_PD00107, adhCch (RHE_CH02227), adhCf (RHE_PF00402); alcohol dehydrogenase, propanol-preferring: adhA1 (RHE_PC00105), adhA2 (RHE_PC00106), RHE_PD00020.
* CoA <=> Acyl-carrier protein. CoA + Apo-[acyl-carrier protein] <=> Adenosine 3',5'-bisphosphate + Acyl-carrier protein (R01625, EC 2.7.8.7, 2.7.8.-). Catalysed by holo-[acyl-carrier protein] synthase: acpS (RHE_CH01388); 4'-phosphopantetheinyl transferase: vbsP (RHE_PF00455).
* Pantetheine 4'-phosphate <=> Dephospho-CoA. Dephospho-CoA + H2O <=> Pantetheine 4'-phosphate + AMP (R03036, EC 3.6.1.9). Catalysed by nucleoside triphosphate diphosphatase: mazG (RHE_CH01956).
* Acetyl-CoA <=> Malonyl-CoA. Malonyl-CoA <=> Acetyl-CoA + CO2 (R00233, EC 4.1.1.9). Catalysed by malonyl-CoA decarboxylase: matA (RHE_CH00920).
* Acetoacetyl-CoA <=> Acetoacetate. ATP + Acetoacetate + CoA <=> AMP + Diphosphate + Acetoacetyl-CoA (R01357, EC 6.2.1.16). Catalysed by acetoacetyl-CoA synthetase: acsA1 (RHE_CH00719).
* Acetoacetyl-CoA <=> (S)-3-Hydroxybutanoyl-CoA. (S)-3-Hydroxybutanoyl-CoA + NADP+ <=> Acetoacetyl-CoA + NADPH + H+ (R01976, EC 1.1.1.157). Catalysed by 3-hydroxybutyryl-CoA dehydrogenase: hbdA.
* (S)-3-Hydroxybutanoyl-CoA <=> (R)-3-Hydroxybutanoyl-CoA (R03276, EC 5.1.2.3). Catalysed by 3-hydroxyacyl-CoA dehydrogenase / enoyl-CoA hydratase / 3-hydroxybutyryl-CoA epimerase: fadB2.
* (R)-3-Hydroxybutanoyl-CoA <=> Poly-beta-hydroxybutyrate. n (R)-3-Hydroxybutanoyl-CoA <=> Poly-beta-hydroxybutyrate + n CoA (R04254, EC 2.3.1.304). Catalysed by poly[(R)-3-hydroxyalkanoate] polymerase subunit PhaC: phbC (RHE_CH01875).
* Poly-beta-hydroxybutyrate <=> (R)-3-((R)-3-Hydroxybutanoyloxy)butanoate. Poly-beta-hydroxybutyrate + H2O <=> Poly[(R)-3-hydroxybutanoate]x + (R)-3-((R)-3-Hydroxybutanoyloxy)butanoate (R05118, EC 3.1.1.75). Catalysed by poly(3-hydroxybutyrate) depolymerase: RHE_CH00017.
* 3-Oxopropanoate <=> beta-Alanine. L-Alanine + 3-Oxopropanoate <=> Pyruvate + beta-Alanine (R00907, EC 2.6.1.18). Catalysed by beta-alanine--pyruvate transaminase: RHE_CH03090, RHE_PF00434.
* 3-Oxopropanoate <=> beta-Alanine. beta-Alanine + 2-Oxoglutarate <=> 3-Oxopropanoate + L-Glutamate (R00908, EC 2.6.1.19). Catalysed by 4-aminobutyrate aminotransferase: gabT.
* Methylmalonate <=> (R)-Methylmalonyl-CoA. Methylmalonate + CoA + ATP <=> (R)-Methylmalonyl-CoA + AMP + Diphosphate (R03383, EC 6.2.1.-). Catalysed by malonyl-CoA/methylmalonyl-CoA synthetase: matB (RHE_CH00921).
* Propanoyl-CoA <=> Enzyme N6-(S-propyldihydrolipoyl)lysine. Propanoyl-CoA + Enzyme N6-(dihydrolipoyl)lysine <=> CoA + Enzyme N6-(S-propyldihydrolipoyl)lysine (R10998, EC 2.3.1.168). Catalysed by 2-oxoisovalerate dehydrogenase E2 component (dihydrolipoyl transacylase): bkdB.
* 2,5-Dichloro-4-oxohex-2-enedioate <=> 2,5-Dichloro-carboxymethylenebut-2-en-4-olide. 2,5-Dichloro-carboxymethylenebut-2-en-4-olide + H2O <=> 2,5-Dichloro-4-oxohex-2-enedioate (R06835, EC 3.1.1.45). Catalysed by carboxymethylenebutenolidase: RHE_PE00366.
* Fumarate <=> L-Aspartate. L-Aspartate <=> Fumarate + Ammonia (R00490, EC 4.3.1.1). Catalysed by aspartate ammonia-lyase: ansB (RHE_PE00351).
* L-Glutamate <=> L-Glutamine. L-Glutamine + H2O <=> L-Glutamate + Ammonia (R00256, EC 3.5.1.2, 6.3.5.5). Catalysed by glutaminase: glsA (RHE_CH02311); carbamoyl-phosphate synthase large subunit: carB; carbamoyl-phosphate synthase small subunit: carA; phosphoribosylformylglycinamidine synthase subunit PurQ / glutaminase: purQ.
* L-Glutamate <=> D-Glutamate (R00260, EC 5.1.1.3). Catalysed by glutamate racemase: murI (RHE_CH02314).
* 2-Oxoglutarate <=> L-Glutamate. 2 L-Glutamate + NADP+ <=> L-Glutamine + 2-Oxoglutarate + NADPH + H+ (R00114, EC 1.4.1.13). Catalysed by glutamate synthase (NADPH) large chain: gltB; glutamate synthase (NADPH) small chain: gltD.
* L-Glutamate <=> (S)-1-Pyrroline-5-carboxylate. (S)-1-Pyrroline-5-carboxylate + NAD+ + 2 H2O <=> L-Glutamate + NADH + H+ (R00707, EC 1.2.1.88). Catalysed by RHH-type transcriptional regulator, proline utilization regulon repressor / proline dehydrogenase / delta 1-pyrroline-5-carboxylate dehydrogenase: putA.
* 2-Oxoglutarate <=> L-Glutamate. L-Glutamate + NAD+ + H2O <=> 2-Oxoglutarate + Ammonia + NADH + H+ (R00243, EC 1.4.1.2). Catalysed by glutamate dehydrogenase: RHE_CH04105.
* Glyoxylate <=> Glycolate. Glycolate + NADP+ <=> Glyoxylate + NADPH + H+ (R00465, EC 1.1.1.79). Catalysed by glyoxylate/hydroxypyruvate reductase: RHE_CH00179, RHE_PF00336.
* (4R)-4-Hydroxy-2-oxoglutarate <=> L-erythro-4-Hydroxyglutamate. L-erythro-4-Hydroxyglutamate + 2-Oxoglutarate <=> (4R)-4-Hydroxy-2-oxoglutarate + L-Glutamate (R05052, EC 2.6.1.1). Catalysed by aspartate aminotransferase: aatAch, aatAc.
